One subsystem of bin22.fa_assembly.RAST.mdl (vicru93/Community-scale-metabolic-modelling-in-AD), a genome-scale metabolic model of an organism or community that the file does not name: 7 reactions and 14 genes.
The model file names no subsystems; reactions are grouped by the subsystem or pathway that their identifiers have in BiGG, VMH, KEGG or MetaCyc, so a group may be only a fragment of its pathway.

1. Succinate:CoA ligase (ADP-forming), EC 6.2.1.5
   ATP + CoA + Succinate <-> ADP + Phosphate + Succinyl-CoA  (cytosol)
   Genes: bin22.fa_assembly.RAST.CDS.1786 and bin22.fa_assembly.RAST.CDS.1786_mRNA

2. Isocitrate:NADP+ oxidoreductase (decarboxylating), EC 1.1.1.42
   NADP + Isocitrate <-> NADPH + H+ + Oxalosuccinate  (cytosol)
   Genes: bin22.fa_assembly.RAST.CDS.1593 and bin22.fa_assembly.RAST.CDS.1291 and bin22.fa_assembly.RAST.CDS.1593_mRNA and bin22.fa_assembly.RAST.CDS.1291_mRNA

3. oxalosuccinate carboxy-lyase (2-oxoglutarate-forming), EC 4.1.1.-, 1.1.1.42
   H+ + Oxalosuccinate -> CO2 + 2-Oxoglutarate  (cytosol)
   Genes: bin22.fa_assembly.RAST.CDS.1593 and bin22.fa_assembly.RAST.CDS.1291 and bin22.fa_assembly.RAST.CDS.1593_mRNA and bin22.fa_assembly.RAST.CDS.1291_mRNA

4. 2-oxoglutarate:ferredoxin oxidoreductase (decarboxylating), EC 1.2.7.3
   CoA + 2-Oxoglutarate + 2 Oxidizedferredoxin -> CO2 + H+ + Succinyl-CoA + 2 Reducedferredoxin  (cytosol)
   Genes: bin22.fa_assembly.RAST.CDS.146 and bin22.fa_assembly.RAST.CDS.1676

5. isocitrate hydro-lyase (cis-aconitate-forming), EC 4.2.1.3
   Isocitrate <-> H2O + cis-Aconitate  (cytosol)
   Genes: bin22.fa_assembly.RAST.CDS.1594_mRNA and bin22.fa_assembly.RAST.CDS.859_mRNA and bin22.fa_assembly.RAST.CDS.1594 and bin22.fa_assembly.RAST.CDS.859

6. citrate hydro-lyase (cis-aconitate-forming), EC 4.2.1.4, 4.2.1.3
   Citrate <-> H2O + cis-Aconitate  (cytosol)
   Genes: bin22.fa_assembly.RAST.CDS.1594_mRNA and bin22.fa_assembly.RAST.CDS.859_mRNA and bin22.fa_assembly.RAST.CDS.1594 and bin22.fa_assembly.RAST.CDS.859

7. acetyl-CoA:oxaloacetate C-acetyltransferase (thioester-hydrolysing), EC 2.3.3.3, 4.1.3.7, 2.3.3.1, 2.3.3.16
   H2O + Acetyl-CoA + Oxaloacetate -> CoA + H+ + Citrate  (cytosol)
   Genes: bin22.fa_assembly.RAST.CDS.868_mRNA and bin22.fa_assembly.RAST.CDS.868

Subsystem: Citrate cycle (TCA cycle)